One subsystem of AGORA2 Erysipelotrichaceae bacterium I46, a genome-scale metabolic model of Erysipelotrichaceae bacterium I46, version 2.01: 11 reactions and 8 genes.

- chorismate + L-glutamine → 4-amino-4-deoxychorismate + L-glutamate in the cytosol. 4-amino-4-deoxychorismate synthase (EC 2.6.1.85), encoded by A4V01_RS20470 or A4V01_RS20470.
- ATP + Dihydropteroate + L-glutamate → ADP + 7,8-Dihydrofolate + proton + hydrogenphosphate in the cytosol. dihydrofolate synthase (EC 6.3.2.12), encoded by A4V01_RS04115 and A4V01_RS04115.
- 7,8-Dihydrofolate + Nicotinamide adenine dinucleotide phosphate ⇌ Folate + Nicotinamide adenine dinucleotide phosphate - reduced in the cytosol. dihydrofolate reductase (EC 1.5.1.3), encoded by A4V01_RS20030 or A4V01_RS12155.
- 7,8-Dihydrofolate + proton + Nicotinamide adenine dinucleotide phosphate - reduced ⇌ Nicotinamide adenine dinucleotide phosphate + 5,6,7,8-Tetrahydrofolate in the cytosol. Dihydrofolate Reductase (EC 1.5.1.3), encoded by A4V01_RS20030 or A4V01_RS12155.
- ATP + L-glutamate + 5,6,7,8-Tetrahydrofolate → ADP + proton + hydrogenphosphate + Tetrahydrofolyl-[Glu](2) in the cytosol. TetrahydrofolateL-glutamate gamma-ligase (ADP-forming) (EC 6.3.2.17), encoded by A4V01_RS04115 and A4V01_RS04115.
- ATP + Formate + 5,6,7,8-Tetrahydrofolate → 10-Formyltetrahydrofolate + ADP + hydrogenphosphate in the cytosol. Formate-Tetrahydrofolate Ligase (EC 6.3.2.17), encoded by A4V01_RS00665.
- 10-Formyltetrahydrofolate + ATP + 4 L-glutamate → 10-formyltetrahydrofolate-[Glu](5) + ADP + 3 Water + proton + hydrogenphosphate in the cytosol. Folylpolyglutamate Synthetase (10Fthf) (EC 6.3.2.17), encoded by A4V01_RS04115 and A4V01_RS04115.
- Water + 5,10-Methenyltetrahydrofolate ⇌ 10-Formyltetrahydrofolate + proton in the cytosol. Methenyltetrahydrofolate Cyclohydrolase (EC 3.5.4.9), encoded by A4V01_RS00665 or (A4V01_RS03190 and A4V01_RS03190).
- 5-formyltetrahydrofolate(2-) + ATP → ADP + 5,10-Methenyltetrahydrofolate + hydrogenphosphate in the cytosol. 5-Formethyltetrahydrofolate Cyclo-Ligase (EC 6.3.3.2), encoded by A4V01_RS11435.
- 5,10-Methylenetetrahydrofolate + Nicotinamide adenine dinucleotide phosphate ⇌ 5,10-Methenyltetrahydrofolate + Nicotinamide adenine dinucleotide phosphate - reduced in the cytosol. Methylenetetrahydrofolate Dehydrogenase (NADP) (EC 1.5.1.5), encoded by A4V01_RS03190 and A4V01_RS03190.
- 5-Methyltetrahydrofolate + Nicotinamide adenine dinucleotide phosphate ⇌ 2 proton + 5,10-Methylenetetrahydrofolate + Nicotinamide adenine dinucleotide phosphate - reduced in the cytosol. methylenetetrahydrofolate reductase NADPH2 (EC 1.5.1.20), encoded by A4V01_RS18985.

Genes: A4V01_RS20470, A4V01_RS20030, A4V01_RS12155, A4V01_RS04115, A4V01_RS11435, A4V01_RS00665, A4V01_RS18985, A4V01_RS03190

Subsystem: Folate metabolism